One subsystem of AGORA2 Salmonella enterica subsp enterica serovar Newport str JS09102, a genome-scale metabolic model of Salmonella enterica subsp enterica serovar Newport str JS09102, version 2.01: 14 reactions and 37 genes.

1. 2-Hydroxy-3-oxoadipate glyoxylate-lyase (carboxylating)
   2-Hydroxy-3-oxoadipate + CO2 <-> 2-Oxoglutarate + glyoxylate + H+  (cytosol)
   Genes: WP_001749040.1 or G209_RS42930

2. glyoxalate carboligase, EC 4.1.1.47
   2 glyoxylate + H+ -> 2-Hydroxy-3-oxopropanoate + CO2  (cytosol)
   Genes: G209_RS42270 or WP_001096865.1

3. hydroxypyruvate isomerase, EC 5.3.1.22
   3-hydroxypyruvate <-> 2-Hydroxy-3-oxopropanoate  (cytosol)
   Genes: WP_000943591.1 or G209_RS35590 or G209_RS42275

4. tartronate semialdehyde reductase irreversible
   2-Hydroxy-3-oxopropanoate + H+ + NADH -> D-glycerate + NAD+  (cytosol)
   Genes: (G209_RS33725 or G209_RS42280 or WP_000765815.1 or WP_000178106.1) or (G209_RS33725 or G209_RS42280 or WP_000178106.1 or WP_000765815.1)

5. Glycerate Kinase, EC 2.7.1.165, 2.7.1.31
   ATP + D-glycerate -> D-Glycerate 2-phosphate + ADP + H+  (cytosol)
   Genes: G209_RS29385 or G209_RS40790

6. tartronate semialdehyde reductase, NADP, EC 1.1.1.60
   2-Hydroxy-3-oxopropanoate + H+ + NADPH <-> D-glycerate + NADP+  (cytosol)
   Genes: (G209_RS33725 or G209_RS42280 or WP_000765815.1 or WP_000178106.1) or (G209_RS42280 or G209_RS33725 or WP_000178106.1 or WP_000765815.1)

7. Glyoxylate Oxidase
   glyoxylate + H2O + NAD+ -> 2 H+ + NADH + oxalate(2-)  (cytosol)
   Genes: WP_001748826.1 or WP_000153505.1 or G209_RS34520 or WP_000183988.1

8. Glyoxylate synthase, reversible, EC 2.3.3.9
   CoA + H+ + L-malate <-> Acetyl-CoA + glyoxylate + H2O  (cytosol)
   Genes: 1275976.3.3972_44.peg

9. formamidase, EC 3.5.1.49
   Formamide + H2O -> Formate + Ammonium  (cytosol)

10. Formate Dehydrogenase, EC 1.2.1.2
   Formate + NAD+ -> CO2 + NADH  (cytosol)
   Genes: G209_RS29945 or (G209_RS0125375 or G209_RS0125370) or G209_RS29950 or (G209_RS46325 or G209_RS46320) or G209_RS46310 or G209_RS46315 or G209_RS46330

11. Glycoaldehyde:CO2 ligase, EC 4.1.1.40
   CO2 + glycolaldehyde -> H+ + 3-hydroxypyruvate  (cytosol)
   Genes: WP_001748729.1

12. lacaldehyde reductase (S-propane-1,2-diol forming), EC 1.1.1.77
   H+ + (S)-lactaldehyde + NADH <-> (S)-propane-1,2-diol + NAD+  (cytosol)
   Genes: (G209_RS35300 or WP_000009254.1 or WP_000013565.1) or (G209_RS35300 or WP_000013565.1 or WP_000009254.1)

13. Phosphoglycolate Phosphatase, EC 3.1.3.18
   2-phosphonatoglycolate(3-) + H2O -> glycolate + phosphate  (cytosol)
   Genes: WP_001038036.1 or G209_RS38445

14. L(+)-tartrate dehydratase, EC 4.2.1.32
   L-tartrate -> H2O + Oxaloacetate  (cytosol)
   Genes: G209_RS33195 or (G209_RS51530 or G209_RS43875 or G209_RS33190)

Subsystem: Glyoxylate and dicarboxylate metabolism